A KEGG organism pathway
Organism: Mycobacterium tuberculosis variant bovis BCG ATCC 35743 (Prokaryotes > Bacteria > Actinomycetota > Mycobacterium)
Derived from the reference map by orthology, which does not show that the pathway is active here.
Only part of this genome's gene assignments is listed here.

Reactions:
* beta-D-Mannosylphosphodecaprenol + Triacylated phosphatidyl-myo-inositol tetramannoside => Triacylated phosphatidyl-myo-inositol pentamannoside. beta-D-Mannosylphosphodecaprenol + Triacylated phosphatidyl-myo-inositol tetramannoside <=> Decaprenol phosphate + Triacylated phosphatidyl-myo-inositol pentamannoside (R11997, EC 2.4.1.-). Catalysed by alpha-1,2-mannosyltransferase: BCGT_0990.
* beta-D-Mannosylphosphodecaprenol + Tetraacylated phosphatidyl-myo-inositol tetramannoside => Tetraacylated phosphatidyl-myo-inositol pentamannoside. beta-D-Mannosylphosphodecaprenol + Tetraacylated phosphatidyl-myo-inositol tetramannoside <=> Decaprenol phosphate + Tetraacylated phosphatidyl-myo-inositol pentamannoside (R11998, EC 2.4.1.-). Catalysed by alpha-1,2-mannosyltransferase: BCGT_0990.
* GDP-D-mannose + 1-Phosphatidyl-D-myo-inositol => Phosphatidyl-myo-inositol monomannoside. GDP-D-mannose + 1-Phosphatidyl-D-myo-inositol <=> GDP + Phosphatidyl-myo-inositol monomannoside (R12038, EC 2.4.1.345). Catalysed by phosphatidyl-myo-inositol alpha-mannosyltransferase: BCGT_2456.
* Phosphatidyl-myo-inositol monomannoside => Triacylated phosphatidyl-myo-inositol monomannoside. Acyl-CoA + Phosphatidyl-myo-inositol monomannoside <=> CoA + Triacylated phosphatidyl-myo-inositol monomannoside (R12039, EC 2.3.1.265). Catalysed by phosphatidylinositol dimannoside acyltransferase: BCGT_2457.
* Triacylated phosphatidyl-myo-inositol monomannoside => Triacylated phosphatidyl-myo-inositol dimannoside. GDP-D-mannose + Triacylated phosphatidyl-myo-inositol monomannoside <=> GDP + Triacylated phosphatidyl-myo-inositol dimannoside (R12041, EC 2.4.1.346). Catalysed by phosphatidyl-myo-inositol dimannoside synthase: BCGT_2006.
* Phosphatidyl-myo-inositol monomannoside => Phosphatidyl-myo-inositol dimannoside. GDP-D-mannose + Phosphatidyl-myo-inositol monomannoside <=> GDP + Phosphatidyl-myo-inositol dimannoside (R12040, EC 2.4.1.346). Catalysed by phosphatidyl-myo-inositol dimannoside synthase: BCGT_2006.
* Phosphatidyl-myo-inositol dimannoside => Triacylated phosphatidyl-myo-inositol dimannoside. Acyl-CoA + Phosphatidyl-myo-inositol dimannoside <=> CoA + Triacylated phosphatidyl-myo-inositol dimannoside (R12042, EC 2.3.1.265). Catalysed by phosphatidylinositol dimannoside acyltransferase: BCGT_2457.

Other genes on the map:
* BCGT_3654: arabinosyltransferase C [K11387; EC 2.4.2.-]
* BCGT_2000: alpha-1,2-mannosyltransferase [K13671; EC 2.4.1.-]
* BCGT_3667: arabinofuranosyltransferase [K13687; EC 2.4.2.-]
* BCGT_1994: alpha-1,6-mannosyltransferase [K14337; EC 2.4.1.-]
* BCGT_1296: alpha-1,6-mannosyltransferase [K14339; EC 2.4.1.-]
* BCGT_1447: mannosyltransferase [K14340; EC 2.4.1.-]
* BCGT_2505: Putative membrane protein Q2 colocalized with Q [K16647; EC 2.4.2.47]
* BCGT_4038: arabinofuranan 3-O-arabinosyltransferase [K16648; EC 2.4.2.-]
* BCGT_0325: methylthioxylose transferase [K23176]

Name of this pathway: Lipoarabinomannan (LAM) biosynthesis - Mycobacterium tuberculosis variant bovis BCG ATCC 35743
KEGG pathway mbx00571
Class: Metabolism > Glycan biosynthesis and metabolism

Lipoarabinomannan (LAM), as well as structurally related lipomannan (LM) and phosphatidylinositol mannosides (PIMs), are major glycolipids found on the mycobacterial cell wall. LAM is synthesized from phosphatidylinositol (PI) and in a biochemical pathway of PI => PIMs => LM =>LAM. Structually, LAM and LM are an extension of PIMs containing an alpha1,6-linked mannan core with alpha1,2-monomannose side chains. The mannan core of LAM is in turn arabinosylated by a linear alpha1,5-linked Araf backbone, punctutated by alpha1,3-linked branching. LAM can be substituted by several capping motifs, which determine the ability of LAM to modulate the immune response through the interaction with different receptors containing C-type lectins (map04625). It has been shown that the immunomodulatory properties of LAM and related glycolipids contribute to the survival of Mycobacteriaum tuberculosis, the causative agent of tuberculosis (map05152).
